model_modified (SysBioChalmers/EnzymeConstrained_humanModels): Glycosphingolipid biosynthesis-globo series
Organism: Homo sapiens
10 reactions and 13 genes.

- globotriaosylceramide + UDP-N-acetyl-D-galactosamine → globoside + H+ + UDP in the lysosome. Globotriaosylceramide 3-Beta-N-Acetylgalactosaminyltransferase (EC 2.4.1.79), encoded by B3GALNT1.
- LacCer pool + UDP-galactose → globotriaosylceramide + H+ + UDP in the cytosol. HMR_0801 (EC 2.4.1.228), encoded by A4GALT.
- globotriaosylceramide + H2O → galactose + LacCer pool in the cytosol. Alpha-Galactosidase (EC 3.2.1.22), encoded by GLA.
- globotriaosylceramide + UDP-N-acetyl-D-galactosamine → globoside + H+ + UDP in the cytosol. Globotriaosylceramide 3-Beta-N-Acetylgalactosaminyltransferase (EC 2.4.1.79), encoded by B3GALNT1.
- globoside + H2O → globotriaosylceramide + N-acetylgalactosamine in the cytosol. Beta-N-Acetylhexosaminidase (EC 3.2.1.52), encoded by HEXB or HEXD or HEXA.
- globoside + UDP-galactose → galactosylgloboside + H+ + UDP in the cytosol. HMR 0809 (EC 2.4.1.-), encoded by B3GALT5.
- CMP-N-acetylneuraminate + galactosylgloboside → CMP + monosialylgalactosylgloboside in the cytosol. Beta-Galactoside Alpha-2, 3-Sialyltransferase (EC 2.4.99.4), encoded by ST3GAL1 or ST3GAL4 or ST3GAL2.
- monosialylgalactosylgloboside + UDP-N-acetyl-D-galactosamine → UDP + V3(NeuAc)2-Gb5Cer in the cytosol. Alpha-N-Acetylneuraminate Alpha-2, 8-Sialyltransferase (EC 2.4.99.8), encoded by ST8SIA1.
- globoside + UDP-N-acetyl-D-galactosamine → H+ + IV3GalNAca-Gb4Cer + UDP in the cytosol. Globoside Alpha-N-Acetylgalactosaminyltransferase (EC 2.4.1.88), encoded by GBGT1.
- H2O + IV3GalNAca-Gb4Cer → globoside + N-acetylgalactosamine in the cytosol. Alpha-N-Acetylgalactosaminidase (EC 3.2.1.49), encoded by NAGA.

Genes: A4GALT, GLA, B3GALNT1, HEXB, HEXD, HEXA, B3GALT5, GBGT1, NAGA, ST3GAL1, ST3GAL4, ST3GAL2, ST8SIA1